A KEGG organism pathway
Organism: Mycobacterium tuberculosis variant bovis BCG Mexico (Prokaryotes > Bacteria > Actinomycetota > Mycobacterium)
Genes are placed on KEGG's reference pathway by orthology. The organism may not use every step.

[Reaction sequence 1]
1) Acetyl-CoA + Oxaloacetate <=> Citrate. Citrate + CoA <=> Acetyl-CoA + H2O + Oxaloacetate (R00351, EC 2.3.3.1, 2.3.3.5). Catalysed by citrate synthase: citA (BCGMEX_0912c), gltA (BCGMEX_0919); 2-methylcitrate synthase: gltA1 (BCGMEX_1164).
2) Citrate <=> cis-Aconitate. Citrate <=> cis-Aconitate + H2O (R01325, EC 4.2.1.3). Catalysed by aconitate hydratase A / 2-methylisocitrate dehydratase: acn (BCGMEX_1509c).
3) cis-Aconitate <=> Isocitrate. Isocitrate <=> cis-Aconitate + H2O (R01900, EC 4.2.1.3). Catalysed by aconitate hydratase A / 2-methylisocitrate dehydratase: acn.
4) Isocitrate => Glyoxylate. Isocitrate <=> Succinate + Glyoxylate (R00479, EC 4.1.3.1). Catalysed by isocitrate/methylisocitrate lyase: icl (BCGMEX_0478), aceA (BCGMEX_1935).
5) Acetyl-CoA + Glyoxylate <=> (S)-Malate. (S)-Malate + CoA <=> Acetyl-CoA + H2O + Glyoxylate (R00472, EC 2.3.3.9). Catalysed by malate synthase: glcB (BCGMEX_1853c).
6) (S)-Malate <=> Oxaloacetate. (S)-Malate + NAD+ <=> Oxaloacetate + NADH + H+ (R00342, EC 1.1.1.37). Catalysed by malate dehydrogenase: mdh (BCGMEX_1272).

[Reaction sequence 2]
1) Propanoyl-CoA => (S)-Methylmalonyl-CoA. ATP + Propanoyl-CoA + HCO3- <=> ADP + Orthophosphate + (S)-Methylmalonyl-CoA (R01859, EC 6.4.1.3). Catalysed by acetyl-CoA/propionyl-CoA/long-chain acyl-CoA carboxylase, biotin carboxylase, biotin carboxyl carrier protein: accA3 (BCGMEX_3312); acetyl-CoA/propionyl-CoA carboxylase carboxyl transferase subunit: accD6 (BCGMEX_2252); propionyl-CoA/long-chain acyl-CoA carboxylase carboxyl transferase subunit: accD5 (BCGMEX_3307); acyl-CoA carboxylase epsilon subunit: BCGMEX_3308.
2) (S)-Methylmalonyl-CoA => (R)-Methylmalonyl-CoA. (R)-Methylmalonyl-CoA <=> (S)-Methylmalonyl-CoA (R02765, EC 5.1.99.1). Catalysed by methylmalonyl-CoA/ethylmalonyl-CoA epimerase: BCGMEX_1356c.
3) (R)-Methylmalonyl-CoA <=> Succinyl-CoA (R00833, EC 5.4.99.2). Catalysed by methylmalonyl-CoA mutase: mutA (BCGMEX_1527), mutB (BCGMEX_1528).

[Further reactions]
* Acetyl-CoA => Acetoacetyl-CoA. 2 Acetyl-CoA <=> CoA + Acetoacetyl-CoA (R00238, EC 2.3.1.9). Catalysed by acetyl-CoA C-acetyltransferase: fadA2 (BCGMEX_0250), fadA (BCGMEX_0882), BCGMEX_0937c, fadA3 (BCGMEX_1104c), fadA4 (BCGMEX_1357), BCGMEX_1884, BCGMEX_3585.
* (2S)-Ethylmalonyl-CoA <=> (2R)-Ethylmalonyl-CoA (R09979, EC 5.1.99.1). Catalysed by methylmalonyl-CoA/ethylmalonyl-CoA epimerase: BCGMEX_1356c.
* Glycolate + Oxygen <=> Glyoxylate + Hydrogen peroxide (R00475, EC 1.1.3.15). Catalysed by glycolate dehydrogenase FAD-linked subunit: BCGMEX_2283.
* Glycine => L-Serine. 5,10-Methylenetetrahydrofolate + Glycine + H2O <=> Tetrahydrofolate + L-Serine (R00945, EC 2.1.2.1). Catalysed by glycine hydroxymethyltransferase: glyA2 (BCGMEX_0072c), glyA (BCGMEX_1125).
* Glycine => Ammonia. Glycine + Tetrahydrofolate + NAD+ <=> 5,10-Methylenetetrahydrofolate + Ammonia + CO2 + NADH + H+ (R01221, EC 1.4.1.27). Catalysed by glycine cleavage system P protein (glycine dehydrogenase): gcvB (BCGMEX_1848); dihydrolipoyl dehydrogenase: lpd (BCGMEX_0473); glycine cleavage system T protein (aminomethyltransferase): gcvT (BCGMEX_2214c); glycine cleavage system H protein: gcvH (BCGMEX_1842).
* Oxalyl-CoA => Formyl-CoA. Oxalyl-CoA <=> Formyl-CoA + CO2 (R01908, EC 4.1.1.8). Catalysed by oxalyl-CoA decarboxylase: oxcA (BCGMEX_0122c).
* 2-Oxoglutarate + Glyoxylate => 2-Hydroxy-3-oxoadipate. 2-Hydroxy-3-oxoadipate + CO2 <=> 2-Oxoglutarate + Glyoxylate (R00474, EC 2.2.1.5). Catalysed by multifunctional 2-oxoglutarate metabolism enzyme: kgd (BCGMEX_1280c).
* Glycolate => Glyoxylate. Glycolate + Acceptor <=> Glyoxylate + Reduced acceptor (R00476, EC 1.1.99.14). Catalysed by glycolate dehydrogenase FAD-linked subunit: BCGMEX_2283.
* L-Glutamate => L-Glutamine. ATP + L-Glutamate + Ammonia <=> ADP + Orthophosphate + L-Glutamine (R00253, EC 6.3.1.2). Catalysed by glutamine synthetase: glnA3 (BCGMEX_1896), glnA1 (BCGMEX_2224), glnA2 (BCGMEX_2226c), glnA4 (BCGMEX_2876c).
* D-Glycerate => 2-Phospho-D-glycerate. D-Glycerate + ATP <=> 2-Phospho-D-glycerate + ADP (R08572, EC 2.7.1.165). Catalysed by glycerate 2-kinase: BCGMEX_2208c.
* Acetate => Acetyl-CoA. ATP + Acetate + CoA <=> AMP + Diphosphate + Acetyl-CoA (R00235, EC 6.2.1.1). Catalysed by acetyl-CoA synthetase: acs (BCGMEX_3725).
* N-Formylderivatives => Formate. 10-Formyltetrahydrofolate + H2O <=> Formate + Tetrahydrofolate (R00944, EC 3.5.1.10). Catalysed by formyltetrahydrofolate deformylase: purU (BCGMEX_2980).

The pathway described above: Glyoxylate and dicarboxylate metabolism - Mycobacterium tuberculosis variant bovis BCG Mexico
KEGG pathway mbm00630
Class: Metabolism > Carbohydrate metabolism

[Modules complete in this genome]
* Glyoxylate cycle (M00012)
* Propanoyl-CoA metabolism, propanoyl-CoA => succinyl-CoA (M00741)
* Glycine cleavage system (M00621)
